# Serine Biosynthesis and Metabolism (SMP0391883)

Organism: Aeromonas caviae Ae398
Category: Metabolite Pathway / Metabolic
Propagated by homology from SMP0000829

## Description
Serine biosynthesis is a major metabolic pathway in E. coli. Its end product, serine, is not only used in protein synthesis, but also as a precursor for the biosynthesis of glycine, cysteine, tryptophan, and phospholipids. In addition, it directly or indirectly serves as a source of one-carbon units for the biosynthesis of various compounds. The biosynthesis of serine starts with 3-phosphoglyceric acid being metabolized by a NAD driven D-3-phosphoglycerate dehydrogenase / α-ketoglutarate reductase resulting in the release of a NADH, a hydrogen ion and a phosphohydroxypyruvic acid. The latter compound then interacts with an L-glutamic acid through a 3-phosphoserine aminotransferase / phosphohydroxythreonine aminotransferase resulting in oxoglutaric acid and DL-D-phosphoserine. The DL-D-phosphoserine can also be imported into the cytoplasm through a phosphonate ABC transporter. The DL-D-phosphoserine is dephosphorylated by interacting with a water molecule through a phosphoserine phosphatase resulting in the release of a phosphate and an L-serine L-serine is then metabolized by being dehydrated through either a L-serine dehydratase 2 or a L-serine dehydratase 1 resulting in the release of a water molecule, a hydrogen ion and a 2-aminoacrylic acid. The latter compound is an isomer of a 2-iminopropanoate which reacts spontaneously with a water molecule and a hydrogen ion resulting in the release of Ammonium and pyruvic acid. Pyruvic acid then interacts with a coenzyme A through a NAD driven pyruvate dehydrogenase complex resulting in the release of a NADH, a carbon dioxide and an acetyl-CoA.